One subsystem of AGORA2 Staphylococcus epidermidis NIH04003, a genome-scale metabolic model of Staphylococcus epidermidis NIH04003, version 2.01: 13 reactions and 20 genes.

1. Acetyl Coenzyme A C-Acetyltransferase, EC 2.3.1.9
   2 Acetyl-CoA ⇌ Acetoacetyl-CoA + CoA  (cytosol)
   Genes: (HMPREF1387_RS01785 or HMPREF1387_RS11200) or (HMPREF1387_RS01785 or HMPREF1387_RS11200 or EQW00_RS10910 [WP_001832124.1])

2. 2-Aminomuconate Reductase, EC 1.5.1.-
   2-aminomuconate(2-) + H2O + H+ + NADPH → 2-oxoadipate(2-) + NADP+ + Ammonium  (cytosol)
   Genes: WP_002438089.1

3. anthranilate synthase, EC 4.1.3.27
   chorismate + L-glutamine → anthranilate + L-glutamate + H+ + Pyruvate  (cytosol)
   Genes: 1155132.3.751_1.peg or 1155132.3.752_2.peg

4. anthranilate phosphoribosyltransferase, EC 2.4.2.18
   anthranilate + 5-Phospho-alpha-D-ribose 1-diphosphate → Diphosphate + N-(5-Phospho-D-ribosyl)anthranilate  (cytosol)
   Genes: 1155132.3.753_5.peg

5. phosphoribosylanthranilate isomerase, EC 5.3.1.24
   N-(5-Phospho-D-ribosyl)anthranilate ⇌ 1-(2-Carboxyphenylamino)-1-deoxy-D-ribulose 5-phosphate  (cytosol)
   Genes: 1155132.3.755_6.peg

6. indole-3-glycerol-phosphate synthase, EC 4.1.1.48
   1-(2-Carboxyphenylamino)-1-deoxy-D-ribulose 5-phosphate + H+ → C-(3-Indolyl)-glycerol 3-phosphate + CO2 + H2O  (cytosol)
   Genes: 1155132.3.754_9.peg

7. tryptophan synthase (indoleglycerol phosphate), EC 4.2.1.20
   C-(3-Indolyl)-glycerol 3-phosphate + L-serine → Glyceraldehyde 3-phosphate + H2O + L-tryptophan  (cytosol)
   Genes: 1155132.3.756_11.peg or 1155132.3.757_10.peg

8. (1S,2R)-1-C-(indol-3-yl)glycerol 3-phosphate, EC 4.2.1.20
   C-(3-Indolyl)-glycerol 3-phosphate ⇌ Glyceraldehyde 3-phosphate + Indole  (cytosol)
   Genes: (HMPREF1387_RS07875 and HMPREF1387_RS07870) or HMPREF1387_RS06500

9. tryptophan synthase (indole), EC 4.2.1.122, 4.2.1.20
   Indole + L-serine → H2O + L-tryptophan  (cytosol)
   Genes: (HMPREF1387_RS07875 and HMPREF1387_RS07870) or HMPREF1387_RS06500

10. anthranilate synthase 2, EC 4.1.3.27
   chorismate + Ammonium → anthranilate + H2O + H+ + Pyruvate  (cytosol)
   Genes: HMPREF1387_RS07900 and HMPREF1387_RS07895

11. 5-(2-Formylethyl)-4,6-dihydroxypicolinate: NADP+ Oxidoreductase
   5-(beta-Formylethyl)-4,6-dihydroxypicolinate + H2O + NADP+ ⇌ 5-(beta-Carboxyethyl)-4,6-dihydroxypicolinate + 2 H+ + NADPH  (cytosol)
   Genes: EQW00_RS07295 [WP_001831123.1] or HMPREF1387_RS07780

12. 5-(2-Formylethyl)-4,6-dihydroxypicolinate: NAD+ Oxidoreductase
   5-(beta-Formylethyl)-4,6-dihydroxypicolinate + H2O + NAD+ ⇌ 5-(beta-Carboxyethyl)-4,6-dihydroxypicolinate + 2 H+ + NADH  (cytosol)
   Genes: EQW00_RS07295 [WP_001831123.1] or HMPREF1387_RS07780

13. Catalase, EC 1.11.1.6
   2 3-hydroxyanthranilate + 4 O2 → Cinnavalininate + 2 Hydrogen peroxide + 4 H+ + 2 superoxide  (cytosol)
   Genes: HMPREF1387_RS08040 or EQW00_RS07585 [WP_001831169.1]

Subsystem: Tryptophan metabolism